AGORA2 Salmonella enterica subsp enterica serovar Typhi str CR0044: N-glycan degradation
Organism: Salmonella enterica subsp enterica serovar Typhi str CR0044
7 reactions and 7 genes.

1. CMP-N-acetylneuraminate:alpha-N-acetylneuraminyl-2,3-beta-D-galactoside alpha-2,8-N-acetylneuraminyltransferase (ANANBGANANT)
   CMP-N-acetyl-beta-neuraminate(2-) + alpha-N-acetylneuraminosyl-(2->3)-beta-D-galactosyl-(1->4)-beta-D-glucosylceramide(1-) <=> CMP + GD3 + H+  (cytosol)
   Genes: WP_000348078.1 or Y3Y_RS0106990

2. CMP-N-acetylneuraminate:alpha-N-acetylneuraminyl-2,3-beta-D-galactoside alpha-2,8-N-acetylneuraminyltransferase (ANANGAANT)
   alpha-N-Acetylneuraminyl-2,3-beta-D-galactosyl-R + CMP-N-acetyl-beta-neuraminate(2-) <=> alpha-N-Acetylneuraminyl-2,8-alpha-N-acetylneuraminyl-2,3-beta-D- galactosyl-R + CMP + H+  (cytosol)
   Genes: Y3Y_RS0106990 or WP_000348078.1

3. Acylneuraminyl hydrolase (ANH)
   N-acetylneuraminate + GT1b <=> GQ1 + H2O  (cytosol)
   Genes: WP_000871556.1

4. Acylneuraminyl hydrolase (ANMNLH)
   N-acetylneuraminate + D-galactosyl-N-acylsphingosine + H+ <=> N-Acetylneuraminyl-Galactosylceramide + H2O  (cytosol)
   Genes: WP_000871556.1

5. beta-L-galactose-1-phosphate phosphohydrolase (BGALPPH)
   D-galactopyranose 1-phosphate + H2O <=> L-Galactose + phosphate  (cytosol)
   Genes: WP_000840119.1

6. Dolichyl-beta-D-mannosyl-phosphate dolichylphosphohydrolase (DCLMPDOH)
   Dolichyl phosphate D-mannose, human liver homolog + 10 H2O <=> dolichyl phosphate(2-) + 10 H+ + 10 D-Mannose  (cytosol)
   Genes: WP_000595629.1

7. UDP-alpha-D-galactose:D-galactosyl-(1->4)-beta-D-glucosyl-R 3-beta-galactosyltransferase (GALGGT)
   D-Galactosyl-1,4-beta-D-glucosyl-R + UDP-D-galactose(2-) <=> D-Galactosyl-1,3-beta-D-galactosyl-1,4-beta-D-glucosyl-R + H+ + UDP  (cytosol)
   Genes: WP_000741216.1 or Y3Y_RS0111555